Leptolyngbya_sp.O-77 (paromita98/RECONSTRUCTION-OF-GENOME-SCALE-METABOLIC-MODEL): thiamine diphosphate biosynthesis II (Bacillus)
Organism: an organism or community that the file does not name
3 reactions and 2 genes.

1. 2-methyl-4-amino-5-hydroxymethylpyrimidine-diphosphate:4-methyl-5-(2-phosphoethyl)-thiazole 2-methyl-4-aminopyridine-5-methenyltransferase, EC 2.5.1.3
   4-Methyl-5--2-phosphoethyl-thiazole + 4-Amino-2-methyl-5-diphosphomethylpyrimidine -> PPi + Thiamine phosphate  (cytosol)
   Genes: NZ_AP017367_1_4961586_4960579

2. ATP:thiamin-phosphate phosphotransferase, EC 2.7.4.16
   H+ + ATP + Thiamine phosphate -> TPP + ADP  (cytosol)
   Genes: NZ_AP017367_1_2133091_2134083

3. thiamine-phosphate diphosphorylase, EC 2.5.1.3
   H+ + 4-Amino-2-methyl-5-diphosphomethylpyrimidine + 2-(2-Carboxy-4-methylthiazol-5-yl)ethyl phosphate -> PPi + CO2 + Thiamine phosphate  (cytosol)
   Genes: NZ_AP017367_1_4961586_4960579